A KEGG organism pathway
Organism: Phalaenopsis equestris (Eukaryotes > Plants > Monocots > Orchid family)
Genes are placed on KEGG's reference pathway by orthology. The organism may not use every step.

Reaction sequence 1:
Step 1: Nitrate => Nitrite. Nitrite + NAD+ + H2O <=> Nitrate + NADH + H+ (R00794, EC 1.7.1.1, 1.7.1.2). Catalysed by nitrate reductase (NAD(P)H): 110019783. Alternatively: Nitrite + NADP+ + H2O <=> Nitrate + NADPH + H+ (R00796, EC 1.7.1.2, 1.7.1.3). Catalysed by nitrate reductase (NAD(P)H): 110019783.
Step 2: Nitrite => Ammonia. Ammonia + 2 H2O + 6 Oxidized ferredoxin <=> Nitrite + 6 Reduced ferredoxin + 6 H+ (R00790, EC 1.7.7.1). Catalysed by ferredoxin-nitrite reductase: 110026321.

The pathway described above: Nitrogen cycle - Phalaenopsis equestris
KEGG pathway peq01310
Class: Pathway map

Modules complete in this genome:
Assimilatory nitrate reduction, nitrate => ammonia (M00531)
